Ac/N-end rule pathway in an organism or community that the file does not name
Subsystem of Prokaryote_Universal (emmamglass/reconstructor), a genome-scale metabolic model of an organism or community that the file does not name. It holds 10 reactions.
The model file names no subsystems; reactions are grouped by the subsystem or pathway that their identifiers have in BiGG, VMH, KEGG or MetaCyc, so a group may be only a fragment of its pathway.

1. rxn40848_c, EC 3.4.11.18
   H2O + L-methionyl-L-valyl-Protein ⇌ L-Methionine + (2S)-2-ammonio-3-methylbutanoyl  (cytosol)

2. rxn43566_c
   H2O + L-methionyl-L-alanyl-Protein ⇌ L-Methionine + N-terminal-L-alanine  (cytosol)

3. rxn45376_c
   H2O + L-methionyl-L-seryl-Protein ⇌ L-Methionine + N-terminal-L-Serine  (cytosol)

4. rxn47052_c
   H2O + L-methionyl-L-threonyl-Protein ⇌ L-Methionine + (2S,3R)-2-ammonio-3-hydroxybutanoyl  (cytosol)

5. rxn48096_c
   H2O + L-methionyl-glycyl-Protein ⇌ L-Methionine + N-terminal-glycine  (cytosol)

6. rxn48372_c
   Acetyl-CoA + N-terminal-glycine ⇌ CoA + H+ + N-terminal N(alpha)-acetylglycine residue  (cytosol)

7. rxn43909_c
   Acetyl-CoA + (2S,3R)-2-ammonio-3-hydroxybutanoyl ⇌ CoA + H+ + N-terminal N(alpha)-acetyl-L-threonine residue  (cytosol)

8. rxn40516_c, EC 2.3.1.255
   Acetyl-CoA + N-terminal-L-Serine ⇌ CoA + H+ + N-terminal N(alpha)-acetyl-L-serine residue  (cytosol)

9. rxn42729_c
   Acetyl-CoA + N-terminal-L-alanine ⇌ CoA + H+ + N-terminal-N-Ac-L-alanine  (cytosol)

10. rxn45056_c
   Acetyl-CoA + (2R)-2-ammonio-3-sulfanylpropanoyl ⇌ CoA + H+ + N-terminal N(alpha)-acetyl-L-cysteine residue  (cytosol)